Reactions with no subsystem in Lactococcus garvieae ATCC 49156
Subsystem of AGORA2 Lactococcus garvieae ATCC 49156, a genome-scale metabolic model of Lactococcus garvieae ATCC 49156, version 2.01. It holds 1 reaction.

reaction | equation | compartment | EC | gene rule | PMID
biomass115 | 0.0079397 10-Formyltetrahydrofolate + 0.0079397 2-Demethylmenaquinone 8 + 0.0079397 5-Methyltetrahydrofolate + 0.0079397 acyl carrier protein + 0.0018061 Peptidoglycan polymer (n subunits) + 0.0079397 Adenosylcobalamin + 0.0018061 Anteisoheptadecanoyllipoteichoic acid (n=24), linked, unsubstituted + 0.0018061 Anteisoheptadecanoyllipoteichoic acid (n=24), linked, N-acetyl-D-glucosamine + 0.0018061 Anteisoheptadecanoyllipoteichoic acid (n=24), linked, D-alanine substituted + 0.0018061 Anteisoheptadecanoyllipoteichoic acid (n=24), linked, glucose substituted + 0.26756 L-alanine + 0.0079397 S-Adenosyl-L-methionine + 0.1934 L-arginine + 0.14833 L-asparagine + 0.14833 L-aspartate + 41.2914 ATP + 0.0079397 calcium(2+) + 0.0079397 Chloride + 0.0085871 cardiolipin (tetraoctadecanoyl, n-C18:0) + 0.0085871 cardiolipin (14-methyl-hexadecanoyl, anteiso-C17) + 0.0085871 cardiolipin (15-methyl-hexadecanoyl, iso-C17) + 0.0079397 CoA + 0.0079397 Co2+ + 0.026124 CTP + 0.0079397 Cu2+ + 0.056954 L-cysteine + 0.016441 dATP + 0.010435 dCTP + 0.010435 dGTP + DNA replication + 0.016441 dTTP + 0.0079397 FAD + 0.0079397 Fe2+ + 0.0079397 Fe3+ + 0.26101 L-glutamine + 0.26101 L-glutamate + 0.40933 Glycine + 0.0018061 glycerol teichoic acid (n=45), linked, unsubstituted + 0.0018061 glycerol teichoic acid (n=45), linked, D-ala substituted + 0.0018061 glycerol teichoic acid (n=45), linked, glucose substituted + 0.0079397 Reduced glutathione + 0.042403 GTP + 41.257 H+ + 0.081948 L-histidine + 0.0018061 Isoheptadecanoyllipoteichoic acid (n=24), linked, unsubstituted + 0.0018061 Isoheptadecanoyllipoteichoic acid (n=24), linked, N-acetyl-D-glucosamine + 0.0018061 Isoheptadecanoyllipoteichoic acid (n=24), linked, D-alanine substituted + 0.0018061 Isoheptadecanoyllipoteichoic acid (n=24), linked, glucose substituted + 0.27043 L-isoleucine + 0.0079397 potassium + 0.34746 L-leucine + 0.3237 L-lysine + 0.1135 L-methionine + 0.0079397 magnesium + 0.0079397 Mn2+ + 0.0079397 Menaquinone 8 + 0.0079397 NAD+ + 0.0079397 NADP+ + 0.0085871 phosphatidylethanolamine (dioctadecanoyl, n-C18:0) + 0.0085871 Phosphatidylethanolamine (14-methyl-hexadecanoyl, anteiso-C17) + 0.0085871 Phosphatidylethanolamine (15-methyl-hexadecanoyl, iso-C17) + 0.0085871 Phosphatidylglycerol (dioctadecanoyl, n-C18:0) + 0.0085871 Phosphatidylglycerol (14-methyl-hexadecanoyl, anteiso-C17) + 0.0085871 Phosphatidylglycerol (15-methyl-hexadecanoyl, iso-C17) + 0.17619 L-phenylalanine + 0.0079397 Protoheme + 0.16103 L-proline + Protein biosynthesis + 0.0079397 Putrescine + 0.0079397 Pyridoxal 5-phosphate + 0.0079397 Ubiquinone-8 + 0.0079397 Riboflavin + RNA transcription + 0.21675 L-serine + 0.0079397 Siroheme + 0.0079397 sulfate + 0.0079397 Spermidine + 0.0018061 Stearoyllipoteichoic acid (n=24), linked, unsubstituted + 0.0018061 Stearoyllipoteichoic acid (n=24), linked, N-acetyl-D-glucosamine + 0.0018061 Stearoyllipoteichoic acid (n=24), linked, D-alanine substituted + 0.0018061 Stearoyllipoteichoic acid (n=24), linked, glucose substituted + 0.0018061 minor teichoic acid (acetylgalactosamine glucose phosphate, n=30) + 0.0079397 5,6,7,8-Tetrahydrofolate + 0.0079397 Thiamine diphosphate + 0.18684 L-threonine + 0.054496 L-tryptophan + 0.11104 L-tyrosine + 0.0018061 Undecaprenyl diphosphate + 0.028225 UTP + 0.30772 L-valine + 0.0079397 Zinc -> 0.0072242 Peptidoglycan polymer (n-1 subunits) + 41.257 ADP + 0.0079397 apoprotein + Produced biomass + 0.0079397 Cobinamide + 0.0079397 5,6-Dimethylbenzimidazole + 45.354 H2O + 41.2491 phosphate + 0.1849 Diphosphate | cytoplasm | - | - | -